One subsystem of B_fragilis_NCTC9343 (cumbof/muODE), a genome-scale metabolic model of an organism or community that the file does not name: 6 reactions and 6 genes.

1. 1-Deoxy-D-xylulose-5-phosphate pyruvate-lyase (carboxylating), EC 2.2.1.7
   Pyruvate + H+ + Glyceraldehyde3-phosphate => CO2 + 1-deoxy-D-xylulose5-phosphate  (cytosol)
   Genes: NC_003228_3_4043 or NC_003228_3_760

2. thiazole synthase, EC 2.8.1.10
   1-deoxy-D-xylulose5-phosphate + C-terminal Gly-NH-CH(2)-C(O)SH residue + Iminoglycine => 2 H2O + C-terminal Gly-Gly residue + (2R,5Z)-4-methyl-5-[2-(phosphonatooxy)ethylidene]-2,5-dihydro-1,3-thiazole-2-carboxylate  (cytosol)
   Genes: NC_003228_3_2491

3. ATP:[ThiS] adenylyltransferase, EC 2.7.7.73
   ATP + C-terminal Gly-Gly residue => PPi + Adenylated-ThiS-Proteins  (cytosol)
   Genes: NC_003228_3_2495

4. RXN-9788, EC 2.8.1.7
   2 Reducedferredoxin + a ThiI persulfide + Adenylated-ThiS-Proteins => AMP + 2 Oxidizedferredoxin + a [ThiI sulfur-carrier protein]-L-cysteine + C-terminal Gly-NH-CH(2)-C(O)SH residue  (cytosol)
   Genes: NC_003228_3_215

5. RXN-9787, EC 2.8.1.7
   L-Cysteine + a [ThiI sulfur-carrier protein]-L-cysteine => L-Alanine + a ThiI persulfide  (cytosol)
   Genes: NC_003228_3_215

6. 2-iminoacetate synthase, EC 4.1.99.19
   NADPH + S-Adenosyl-L-methionine + L-Tyrosine => H+ + NADP + L-Methionine + 5'-Deoxyadenosine + Iminoglycine + p-Cresol  (cytosol)
   Genes: NC_003228_3_2494

Genes: NC_003228_3_4043, NC_003228_3_760, NC_003228_3_215, NC_003228_3_2495, NC_003228_3_2491, NC_003228_3_2494

Subsystem: THIAZOLE-SYN-GS1